ABC transporters - Providencia stuartii BE2467
KEGG pathway psta02010
Organism: Providencia stuartii BE2467 (Prokaryotes > Bacteria > Enterobacteria > Providencia)
Genes are placed on KEGG's reference pathway by orthology. The organism may not use every step.
Only part of this genome's gene assignments is listed here.
Class: Environmental Information Processing > Membrane transport

Interactions and regulation (reference wiring, genes placed by orthology):
  Key: -> activation, -| inhibition, => induced expression, =| repressed expression, --- binding, -+- dissociation, ..> indirect effect, -/- lost interaction, ... state change.
  Sulfate/Thiosulfate is linked to BGK56_06225 [cysA] (relation type not given)
  Orthophosphate is linked to BGK56_12200 [pstB] (relation type not given)
  Alkanesulfonate is linked to the complex of ssuB + ssuC (relation type not given)
  L-Arginine is linked to the complex of BGK56_19230 [artP] + artM (relation type not given)
  L-Glutamate/L-Aspartate is linked to artP (relation type not given)
  Spermidine/Putrescine is linked to BGK56_15755 [potA] (relation type not given)
  Thiamine is linked to the complex of thiQ + thiP (relation type not given)
  Molybdate is linked to the complex of BGK56_18715 [modC] + modB (relation type not given)
  Lipoprotein is linked to BGK56_04880 [lolC_E_F] (relation type not given)
  Lipopolysaccharide is linked to the complex of BGK56_16410 [lptB] + BGK56_15430 [lptG] (relation type not given)
  Heme is linked to BGK56_09420 [ccmA] (relation type not given)
  Betaine/Choline/L-Proline is linked to the complex of BGK56_18085 [proV] + BGK56_18080 [proW] (relation type not given)
  L-Valine/L-Leucine/L-Isoleucine is linked to the complex of livF + BGK56_16170 [livM] + BGK56_16160 [livK] (relation type not given)
  Oligopeptide is linked to the complex of BGK56_03575 [oppD] + oppB (relation type not given)
  Dipeptide/Heme/5-Aminolevulinate is linked to BGK56_11980 [dppC] (relation type not given)
  Vitamin B12 is linked to BGK56_01415 [btuD] (relation type not given)
  Zinc cation is linked to BGK56_02265 [znuC] (relation type not given)
  Fe2+/Manganese is linked to BGK56_01315 [sitC] (relation type not given)
  AI-2/D-Ribose/D-Xylose is linked to the complex of BGK56_13210 [rbsA] + BGK56_13200 [rbsB] (relation type not given)
  myo-Inositol is linked to BGK56_01840 [iatP] (relation type not given)

Genes:
  livF (BGK56_16180): branched-chain amino acid transport system ATP-binding protein [K01996]
  BGK56_16170: high-affinity branched-chain amino acid ABC transporter permease LivM [K01998]
  BGK56_16160: leucine ABC transporter subunit substrate-binding protein LivK [K01999]
  BGK56_18085: glycine betaine/L-proline ABC transporter ATP-binding protein [K02000; EC 7.6.2.9]
  BGK56_18080: proline/betaine ABC transporter permease ProW [K02001]
  BGK56_18715: molybdenum ABC transporter ATP-binding protein [K02017; EC 7.3.2.5]
  modB (BGK56_18710): molybdate transport system permease protein [K02018]
  BGK56_12200: phosphate ABC transporter ATP-binding protein [K02036; EC 7.3.2.1]
  BGK56_06225: sulfate/thiosulfate transporter subunit [K02045; EC 7.3.2.3]
  thiQ (BGK56_17270): thiamine ABC transporter ATP-binding protein [K02062; EC 7.6.2.15]
  thiP (BGK56_17275): thiamine transport system permease protein [K02063]
  BGK56_09420: heme ABC transporter ATP-binding protein CcmA [K02193; EC 7.6.2.5]
  BGK56_19255: macrolide ABC transporter permease/ATP-binding protein MacB [K05685; EC 7.6.2.-]
  BGK56_01415: cobalamin ABC transporter ATP-binding protein [K06074; EC 7.6.2.8]
  BGK56_13215: D-ribose pyranase [K06726; EC 5.4.99.62]
  BGK56_16410: LPS export ABC transporter ATP-binding protein [K06861; EC 7.5.2.5]
  BGK56_04880: lipoprotein transporter subunit LolE [K09808]
  BGK56_02265: zinc ABC transporter ATP-binding protein ZnuC [K09817; EC 7.2.2.20]
  artM (BGK56_19215): arginine transport system permease protein [K09998]
  BGK56_19230: arginine ABC transporter ATP-binding protein ArtP [K10000; EC 7.4.2.1]
  artP (BGK56_18195): arginine transporter ATP-binding subunit [K10004; EC 7.4.2.1]
  BGK56_13200: D-ribose ABC transporter substrate-binding protein RbsB [K10439]
  BGK56_13210: ribose ABC transporter ATP-binding protein RbsA [K10441; EC 7.5.2.7]
  BGK56_15755: putrescine/spermidine ABC transporter ATP-binding protein [K11072; EC 7.6.2.11]
  BGK56_19480: lipid ABC transporter permease/ATP-binding protein [K11085; EC 7.5.2.6]
  BGK56_01315: hypothetical protein [K11605]
  BGK56_15430: lipopolysaccharide ABC transporter permease LptG [K11720]
  BGK56_11980: dipeptide ABC transporter permease DppC [K12370]
  ssuC (BGK56_04850): sulfonate transport system permease protein [K15554]
  ssuB (BGK56_04845): aliphatic sulfonate ABC transporter ATP-binding protein [K15555; EC 7.6.2.14]
  oppB (BGK56_03585): oligopeptide transport system permease protein [K15581]
  BGK56_03575: oligopeptide ABC transporter ATP-binding protein OppD [K15583]
  BGK56_01840: sugar ABC transporter permease [K17209]
  BGK56_09815: multidrug ABC transporter permease/ATP-binding protein [K18889]
